# Microbial metabolism in diverse environments - Haemophilus influenzae 723
KEGG pathway hix01120
Organism: Haemophilus influenzae 723 (Prokaryotes > Bacteria > other Gammaproteobacteria > Haemophilus)
Derived from the reference map by orthology, which does not show that the pathway is active here.
Class: Pathway map

## Pentose phosphate pathway (Pentose phosphate cycle) (module M00004, complete in this genome)
1) beta-D-Glucose 6-phosphate <=> D-Glucono-1,5-lactone 6-phosphate. beta-D-Glucose 6-phosphate + NADP+ <=> D-Glucono-1,5-lactone 6-phosphate + NADPH + H+ (R02736, EC 1.1.1.363, 1.1.1.49). Catalysed by glucose-6-phosphate 1-dehydrogenase: zwf (NTHI723_01138). Alternatively: beta-D-Glucose 6-phosphate + NAD+ <=> D-Glucono-1,5-lactone 6-phosphate + NADH + H+ (R10907, EC 1.1.1.363). Catalysed by glucose-6-phosphate 1-dehydrogenase: zwf.
2) D-Glucono-1,5-lactone 6-phosphate <=> 6-Phospho-D-gluconate. D-Glucono-1,5-lactone 6-phosphate + H2O <=> 6-Phospho-D-gluconate (R02035, EC 3.1.1.31). Catalysed by 6-phosphogluconolactonase: pgl (NTHI723_01139).
3) 6-Phospho-D-gluconate <=> D-Ribulose 5-phosphate. 6-Phospho-D-gluconate + NADP+ <=> D-Ribulose 5-phosphate + CO2 + NADPH + H+ (R01528, EC 1.1.1.44). Catalysed by 6-phosphogluconate dehydrogenase: yqjI (NTHI723_01141). Alternatively: 6-Phospho-D-gluconate + NAD+ <=> D-Ribulose 5-phosphate + CO2 + NADH + H+ (R10221, EC 1.1.1.343). Catalysed by 6-phosphogluconate dehydrogenase: yqjI.
4) D-Ribulose 5-phosphate <=> D-Xylulose 5-phosphate (R01529, EC 5.1.3.1). Catalysed by ribulose-phosphate 3-epimerase: rpe (NTHI723_01128).
5) From the product of step 3: D-Ribulose 5-phosphate <=> D-Ribose 5-phosphate. D-Ribose 5-phosphate <=> D-Ribulose 5-phosphate (R01056, EC 5.3.1.6). Catalysed by ribose 5-phosphate isomerase A: rpiA (NTHI723_01224).
6) D-Ribose 5-phosphate + D-Xylulose 5-phosphate <=> Sedoheptulose 7-phosphate + D-Glyceraldehyde 3-phosphate. Sedoheptulose 7-phosphate + D-Glyceraldehyde 3-phosphate <=> D-Ribose 5-phosphate + D-Xylulose 5-phosphate (R01641, EC 2.2.1.1). Catalysed by transketolase: tktA (NTHI723_00603).
7) Sedoheptulose 7-phosphate + D-Glyceraldehyde 3-phosphate <=> D-Erythrose 4-phosphate + D-Fructose 6-phosphate (R08575, EC 2.2.1.2). Catalysed by transaldolase: talB (NTHI723_00517).
8) D-Erythrose 4-phosphate + D-Xylulose 5-phosphate <=> D-Fructose 6-phosphate + D-Glyceraldehyde 3-phosphate. D-Fructose 6-phosphate + D-Glyceraldehyde 3-phosphate <=> D-Erythrose 4-phosphate + D-Xylulose 5-phosphate (R01067, EC 2.2.1.1). Catalysed by transketolase: tktA.
9) D-Fructose 6-phosphate <=> alpha-D-Glucose 6-phosphate. alpha-D-Glucose 6-phosphate <=> D-Fructose 6-phosphate (R13199, EC 5.3.1.9). Catalysed by glucose-6-phosphate isomerase: pgi (NTHI723_01809).
10) alpha-D-Glucose 6-phosphate <=> beta-D-Glucose 6-phosphate (R02739, EC 5.1.3.15, 5.3.1.9). Catalysed by glucose-6-phosphate 1-epimerase: yeaD (NTHI723_00076); glucose-6-phosphate isomerase: pgi.

## Phosphate acetyltransferase-acetate kinase pathway, acetyl-CoA => acetate (module M00579, complete in this genome)
1) Acetyl-CoA <=> Acetyl phosphate. Acetyl-CoA + Orthophosphate <=> CoA + Acetyl phosphate (R00230, EC 2.3.1.8). Catalysed by phosphate acetyltransferase: pta (NTHI723_00444).
2) Acetyl phosphate <=> Acetate. ATP + Acetate <=> ADP + Acetyl phosphate (R00315, EC 2.7.2.1). Catalysed by acetate kinase: ackA (NTHI723_00443).

## CAM (Crassulacean acid metabolism), dark (module M00168, complete in this genome)
1) Phosphoenolpyruvate + CO2 <=> Oxaloacetate. Orthophosphate + Oxaloacetate <=> H2O + Phosphoenolpyruvate + CO2 (R00345, EC 4.1.1.31). Catalysed by phosphoenolpyruvate carboxylase: ppc (NTHI723_00419).
2) Oxaloacetate <=> (S)-Malate. (S)-Malate + NAD+ <=> Oxaloacetate + NADH + H+ (R00342, EC 1.1.1.37). Catalysed by malate dehydrogenase: mdh (NTHI723_00437).

## Reductive pentose phosphate cycle (Calvin cycle) (module M00165, partly present)
1) CO2 + D-Ribulose 1,5-bisphosphate <=> 3-Phospho-D-glycerate. Reaction R00024. No gene is listed for this step.
2) 3-Phospho-D-glycerate <=> 3-Phospho-D-glyceroyl phosphate. ATP + 3-Phospho-D-glycerate <=> ADP + 3-Phospho-D-glyceroyl phosphate (R01512, EC 2.7.2.3). Catalysed by phosphoglycerate kinase: pgk (NTHI723_01169).
3) 3-Phospho-D-glyceroyl phosphate <=> D-Glyceraldehyde 3-phosphate. D-Glyceraldehyde 3-phosphate + Orthophosphate + NAD+ <=> 3-Phospho-D-glyceroyl phosphate + NADH + H+ (R01061, EC 1.2.1.12). Catalysed by glyceraldehyde 3-phosphate dehydrogenase (phosphorylating): gapA (NTHI723_01717).
4) D-Glyceraldehyde 3-phosphate <=> Glycerone phosphate (R01015, EC 5.3.1.1). Catalysed by triosephosphate isomerase (TIM): tpiA (NTHI723_01024).
5) D-Glyceraldehyde 3-phosphate + Glycerone phosphate <=> D-Fructose 1,6-bisphosphate. D-Fructose 1,6-bisphosphate <=> Glycerone phosphate + D-Glyceraldehyde 3-phosphate (R01068, EC 4.1.2.13). Catalysed by fructose-bisphosphate aldolase, class II: fbaA (NTHI723_01170).
6) D-Fructose 1,6-bisphosphate <=> D-Fructose 6-phosphate. D-Fructose 1,6-bisphosphate + H2O <=> D-Fructose 6-phosphate + Orthophosphate (R00762, EC 3.1.3.11). Catalysed by fructose-1,6-bisphosphatase II: glpX (NTHI723_01035); fructose-1,6-bisphosphatase I: fbp (NTHI723_00428).
7) D-Fructose 6-phosphate + D-Glyceraldehyde 3-phosphate <=> D-Erythrose 4-phosphate + D-Xylulose 5-phosphate. Reaction R01067 (tktA), as in step 8 of module M00004.
8) D-Erythrose 4-phosphate + Glycerone phosphate <=> Sedoheptulose 1,7-bisphosphate. Sedoheptulose 1,7-bisphosphate <=> Glycerone phosphate + D-Erythrose 4-phosphate (R01829, EC 4.1.2.13). Catalysed by fructose-bisphosphate aldolase, class II: fbaA.
9) From the product of step 7: D-Erythrose 4-phosphate + D-Fructose 6-phosphate <=> Sedoheptulose 7-phosphate + D-Glyceraldehyde 3-phosphate. Reaction R08575 (talB), as in step 7 of module M00004.
10) From the product of step 8: Sedoheptulose 1,7-bisphosphate <=> Sedoheptulose 7-phosphate. Reaction R01845. No gene is listed for this step.
11) Sedoheptulose 7-phosphate + D-Glyceraldehyde 3-phosphate <=> D-Ribose 5-phosphate + D-Xylulose 5-phosphate. Reaction R01641 (tktA), as in step 6 of module M00004.
12) D-Ribose 5-phosphate <=> D-Ribulose 5-phosphate. Reaction R01056 (rpiA), as in step 5 of module M00004.
13) From the product of step 11: D-Xylulose 5-phosphate <=> D-Ribulose 5-phosphate. Reaction R01529 (rpe), as in step 4 of module M00004.
14) D-Ribulose 5-phosphate <=> D-Ribulose 1,5-bisphosphate. Reaction R01523. No gene is listed for this step.

## Formaldehyde assimilation, serine pathway (module M00346, partly present)
1) Glycine <=> L-Serine. 5,10-Methylenetetrahydrofolate + Glycine + H2O <=> Tetrahydrofolate + L-Serine (R00945, EC 2.1.2.1). Catalysed by glycine hydroxymethyltransferase: glyA (NTHI723_00726).
2) L-Serine <=> Hydroxypyruvate. Reaction R00588. No gene is listed for this step.
3) Hydroxypyruvate <=> D-Glycerate. D-Glycerate + NAD+ <=> Hydroxypyruvate + NADH + H+ (R01388, EC 1.1.1.29). Catalysed by glycerate dehydrogenase: NTHI723_00019.
4) D-Glycerate <=> 2-Phospho-D-glycerate. D-Glycerate + ATP <=> 2-Phospho-D-glycerate + ADP (R08572, EC 2.7.1.165). Catalysed by glycerate 2-kinase: glxK (NTHI723_01621).
5) 2-Phospho-D-glycerate <=> Phosphoenolpyruvate. 2-Phospho-D-glycerate <=> Phosphoenolpyruvate + H2O (R00658, EC 4.2.1.11). Catalysed by enolase 1/2/3: eno (NTHI723_00681).
6) Phosphoenolpyruvate <=> Oxaloacetate. Reaction R00345 (ppc), as in step 1 of module M00168.
7) Oxaloacetate <=> (S)-Malate. Reaction R00342 (mdh), as in step 2 of module M00168.
8) (S)-Malate <=> L-Malyl-CoA. Reaction R01256. No gene is listed for this step.
9) L-Malyl-CoA <=> Glyoxylate. Reaction R00473. No gene is listed for this step.
10) Glyoxylate <=> Glycine. Reaction R00588. No gene is listed for this step.

## Semi-phosphorylative Entner-Doudoroff pathway, gluconate => glycerate-3P (module M00308, partly present)
1) D-Gluconic acid <=> 2-Dehydro-3-deoxy-D-gluconate. Reaction R01538. No gene is listed for this step.
2) 2-Dehydro-3-deoxy-D-gluconate <=> 2-Dehydro-3-deoxy-6-phospho-D-gluconate. ATP + 2-Dehydro-3-deoxy-D-gluconate <=> ADP + 2-Dehydro-3-deoxy-6-phospho-D-gluconate (R01541, EC 2.7.1.45). Catalysed by 2-dehydro-3-deoxygluconokinase: ydjH (NTHI723_01666).
3) 2-Dehydro-3-deoxy-6-phospho-D-gluconate <=> D-Glyceraldehyde 3-phosphate + Pyruvate (R05605, EC 4.1.2.14). Catalysed by 2-dehydro-3-deoxyphosphogluconate aldolase / (4S)-4-hydroxy-2-oxoglutarate aldolase: eda (NTHI723_01669).
4) D-Glyceraldehyde 3-phosphate <=> 3-Phospho-D-glyceroyl phosphate. Reaction R01061 (gapA), as in step 3 of module M00165.
5) 3-Phospho-D-glyceroyl phosphate <=> 3-Phospho-D-glycerate. Reaction R01512 (pgk), as in step 2 of module M00165.

## Dissimilatory nitrate reduction, nitrate => ammonia (module M00530, partly present)
1) Nitrate => Nitrite. Nitrite + Acceptor + H2O <=> Nitrate + Reduced acceptor (R00798, EC 1.7.99.-). Catalysed by nitrate reductase (cytochrome): napA (NTHI723_01342); nitrate reductase (cytochrome), electron transfer subunit: napB (NTHI723_01339). Alternatively: 2 Ferrocytochrome + Nitrate <=> 2 Ferricytochrome + Nitrite + H2O (R03071, EC 1.9.6.1). Catalysed by nitrate reductase (cytochrome): napA.
2) Nitrite <=> Ammonia. Ammonia + 2 H2O + 6 Ferricytochrome c <=> Nitrite + 6 Ferrocytochrome c + 6 H+ (R05712, EC 1.7.2.2). Catalysed by nitrite reductase (cytochrome c-552): nrfA (NTHI723_00570).

## Further reactions
- Acetyl-CoA <=> Malonyl-CoA. ATP + Acetyl-CoA + HCO3- <=> ADP + Orthophosphate + Malonyl-CoA (R00742, EC 6.4.1.2). Catalysed by acetyl-CoA carboxylase, biotin carboxylase subunit: accC (NTHI723_00641); acetyl-CoA carboxylase carboxyl transferase subunit alpha: accA (NTHI723_01281); acetyl-CoA carboxylase carboxyl transferase subunit beta: accD (NTHI723_00304); acetyl-CoA carboxylase biotin carboxyl carrier protein: accB (NTHI723_00642).
- Succinate <=> Fumarate. Quinone + Succinate <=> Hydroquinone + Fumarate (R02164, EC 1.3.5.1). Catalysed by succinate dehydrogenase flavoprotein subunit: frdA (NTHI723_00773); succinate dehydrogenase iron-sulfur subunit: frdB (NTHI723_00774); succinate dehydrogenase subunit C: frdC (NTHI723_00775); succinate dehydrogenase subunit D: frdD (NTHI723_00776).
- Fumarate <=> (S)-Malate. (S)-Malate <=> Fumarate + H2O (R01082, EC 4.2.1.2). Catalysed by fumarate hydratase, class II: fumC (NTHI723_00176).
- Acetoacetyl-CoA <=> Acetyl-CoA. 2 Acetyl-CoA <=> CoA + Acetoacetyl-CoA (R00238, EC 2.3.1.9). Catalysed by acetyl-CoA C-acetyltransferase: thlA (NTHI723_00839).
- Succinate <=> Succinyl-CoA. ATP + Succinate + CoA <=> ADP + Orthophosphate + Succinyl-CoA (R00405, EC 6.2.1.5). Catalysed by succinyl-CoA synthetase alpha subunit: sucD (NTHI723_00450); succinyl-CoA synthetase beta subunit: sucC (NTHI723_00451).
- 2-Oxoglutarate <=> L-Glutamate. L-Glutamate + NADP+ + H2O <=> 2-Oxoglutarate + Ammonia + NADPH + H+ (R00248, EC 1.4.1.4). Catalysed by glutamate dehydrogenase (NADP+): gdhA (NTHI723_01515).
- (R)-2-Hydroxyglutarate <=> 2-Oxoglutarate (R13036, EC 1.1.-.-). Catalysed by (R)-2-hydroxyglutarate dehydrogenase: NTHI723_00482.
- 10-Formyltetrahydrofolate <=> 5,10-Methenyltetrahydrofolate. 5,10-Methenyltetrahydrofolate + H2O <=> 10-Formyltetrahydrofolate + H+ (R01655, EC 3.5.4.9). Catalysed by methylenetetrahydrofolate dehydrogenase (NADP+) / methenyltetrahydrofolate cyclohydrolase: folD (NTHI723_00961).
- 5,10-Methenyltetrahydrofolate <=> 5,10-Methylenetetrahydrofolate. 5,10-Methylenetetrahydrofolate + NADP+ <=> 5,10-Methenyltetrahydrofolate + NADPH (R01220, EC 1.5.1.5). Catalysed by methylenetetrahydrofolate dehydrogenase (NADP+) / methenyltetrahydrofolate cyclohydrolase: folD.
- 5,10-Methylenetetrahydrofolate <=> 5-Methyltetrahydrofolate. 5-Methyltetrahydrofolate + NAD+ <=> 5,10-Methylenetetrahydrofolate + NADH + H+ (R07168, EC 1.5.1.54). Catalysed by methylenetetrahydrofolate reductase (NADH): metF (NTHI723_00112).
- (2R)-3-Sulfolactate <=> 3-Sulfopyruvate. (2R)-3-Sulfolactate + NAD+ <=> 3-Sulfopyruvate + NADH + H+ (R07136, EC 1.1.1.37). Catalysed by malate dehydrogenase: mdh.
- L-Aspartate <=> 4-Phospho-L-aspartate. ATP + L-Aspartate <=> ADP + 4-Phospho-L-aspartate (R00480, EC 2.7.2.4). Catalysed by bifunctional aspartokinase / homoserine dehydrogenase 1: thrA (NTHI723_01623).
- 4-Phospho-L-aspartate <=> L-Aspartate 4-semialdehyde. L-Aspartate 4-semialdehyde + Orthophosphate + NADP+ <=> 4-Phospho-L-aspartate + NADPH + H+ (R02291, EC 1.2.1.11). Catalysed by aspartate-semialdehyde dehydrogenase: asd (NTHI723_01058).
- L-Aspartate 4-semialdehyde <=> L-2,4-Diaminobutanoate. L-Glutamate + L-Aspartate 4-semialdehyde <=> 2-Oxoglutarate + L-2,4-Diaminobutanoate (R06977, EC 2.6.1.76). Catalysed by diaminobutyrate-2-oxoglutarate transaminase: dat (NTHI723_00663).
- D-Galacturonate <=> D-Tagaturonate (R01983, EC 5.3.1.12). Catalysed by glucuronate isomerase: uxaC (NTHI723_01668).
- D-Fructose 6-phosphate <=> D-Fructose 1,6-bisphosphate. ATP + D-Fructose 6-phosphate <=> ADP + D-Fructose 1,6-bisphosphate (R00756, EC 2.7.1.11). Catalysed by 6-phosphofructokinase 1: pfkA (NTHI723_00632).
- Oxaloacetate <=> Phosphoenolpyruvate. ATP + Oxaloacetate <=> ADP + Phosphoenolpyruvate + CO2 (R00341, EC 4.1.1.49). Catalysed by phosphoenolpyruvate carboxykinase (ATP): pckA (NTHI723_00799).
- (S)-Malate <=> Pyruvate + CO2. (S)-Malate + NADP+ <=> Pyruvate + CO2 + NADPH + H+ (R00216, EC 1.1.1.40). Catalysed by malate dehydrogenase (oxaloacetate-decarboxylating)(NADP+): maeB (NTHI723_00318).
- Glycolate <=> Glyoxylate. Glycolate + NAD+ <=> Glyoxylate + NADH + H+ (R00717, EC 1.1.1.29). Catalysed by glycerate dehydrogenase: NTHI723_00019.
- Pyruvate <=> Phosphoenolpyruvate. ATP + Pyruvate <=> ADP + Phosphoenolpyruvate (R00200, EC 2.7.1.40). Catalysed by pyruvate kinase: pykA (NTHI723_01812).
- Pyruvate <=> Acetyl-CoA. Pyruvate + CoA + NAD+ <=> Acetyl-CoA + CO2 + NADH + H+ (R00209, EC 1.2.1.104). Catalysed by pyruvate dehydrogenase E1 component: aceE (NTHI723_00329); dihydrolipoyl dehydrogenase: lpdA (NTHI723_00331); pyruvate dehydrogenase E2 component (dihydrolipoyllysine-residue acetyltransferase): aceF (NTHI723_00330).
- Pyruvate <=> Acetyl-CoA. Acetyl-CoA + Formate <=> CoA + Pyruvate (R00212, EC 2.3.1.54). Catalysed by formate C-acetyltransferase: pflB (NTHI723_01525).
- 2-Oxoglutarate <=> Succinyl-CoA. 2-Oxoglutarate + CoA + NAD+ <=> Succinyl-CoA + CO2 + NADH + H+ (R08549, EC 1.2.1.105). Catalysed by 2-oxoglutarate dehydrogenase E1 component: sucA (NTHI723_00357); dihydrolipoyl dehydrogenase: lpdA; 2-oxoglutarate dehydrogenase E2 component (dihydrolipoamide succinyltransferase): sucB (NTHI723_00356).
- L-Glutamate <=> L-Glutamyl-tRNA(Glu). tRNA(Glu) + L-Glutamate + ATP <=> L-Glutamyl-tRNA(Glu) + Diphosphate + AMP (R05578, EC 6.1.1.17). Catalysed by glutamyl-tRNA synthetase: gltX (NTHI723_01422).
- Uroporphyrinogen III <=> Precorrin 2. 2 S-Adenosyl-L-methionine + Uroporphyrinogen III <=> 2 S-Adenosyl-L-homocysteine + Precorrin 2 (R03194, EC 2.1.1.107). Catalysed by uroporphyrin-III C-methyltransferase: NTHI723_00967.
- 3-Phospho-D-glycerate <=> 3-Phosphonooxypyruvate. 3-Phospho-D-glycerate + NAD+ <=> 3-Phosphonooxypyruvate + NADH + H+ (R01513, EC 1.1.1.95). Catalysed by D-3-phosphoglycerate dehydrogenase / 2-oxoglutarate reductase: serA (NTHI723_01223).
- Glycerone phosphate <=> Methylglyoxal. Glycerone phosphate <=> Methylglyoxal + Orthophosphate (R01016, EC 4.2.3.3). Catalysed by methylglyoxal synthase: mgsA (NTHI723_00328).
- D-Ribose 5-phosphate <=> 5-Phospho-alpha-D-ribose 1-diphosphate. ATP + D-Ribose 5-phosphate <=> AMP + 5-Phospho-alpha-D-ribose 1-diphosphate (R01049, EC 2.7.6.1). Catalysed by ribose-phosphate pyrophosphokinase: prs (NTHI723_00388).
- L-Serine <=> O-Acetyl-L-serine. L-Serine + Acetyl-CoA <=> O-Acetyl-L-serine + CoA (R00586, EC 2.3.1.30). Catalysed by serine O-acetyltransferase: cysE (NTHI723_00964).
- Hydrogen sulfide + O-Acetyl-L-serine <=> Acetate + L-Cysteine. O-Acetyl-L-serine + Hydrogen sulfide <=> L-Cysteine + Acetate (R00897, EC 2.5.1.47). Catalysed by cysteine synthase: cysK (NTHI723_00536).
- L-Serine <=> 5,10-Methylenetetrahydromethanopterin. L-Serine + 5,6,7,8-Tetrahydromethanopterin <=> 5,10-Methylenetetrahydromethanopterin + Glycine + H2O (R09099, EC 2.1.2.1). Catalysed by glycine hydroxymethyltransferase: glyA.
- 2-Phospho-D-glycerate <=> 3-Phospho-D-glycerate (R01518, EC 5.4.2.11). Catalysed by 2,3-bisphosphoglycerate-dependent phosphoglycerate mutase: gpmA (NTHI723_00855).
- alpha-D-Glucose 6-phosphate <=> beta-D-Fructose 6-phosphate (R02740, EC 5.3.1.9). Catalysed by glucose-6-phosphate isomerase: pgi.
- Formate <=> CO2. Formate + NAD+ <=> H+ + CO2 + NADH (R00519, EC 1.17.1.9). Catalysed by formate dehydrogenase major subunit: fdnG_1 (NTHI723_01711), fdnG_2 (NTHI723_01712); formate dehydrogenase iron-sulfur subunit: fdoH_2 (NTHI723_01710); formate dehydrogenase subunit gamma: fdnI (NTHI723_01709).
- S-(Hydroxymethyl)glutathione <=> S-Formylglutathione. S-(Hydroxymethyl)glutathione + NAD+ <=> S-Formylglutathione + NADH + H+ (R06983, EC 1.1.1.284). Catalysed by S-(hydroxymethyl)glutathione dehydrogenase / alcohol dehydrogenase: frmA (NTHI723_01520).
- S-Formylglutathione <=> Formate. S-Formylglutathione + H2O <=> Formate + Glutathione (R00527, EC 3.1.2.12). Catalysed by S-formylglutathione hydrolase: NTHI723_01521.
- L-Aspartate 4-semialdehyde <=> (2S,4S)-4-Hydroxy-2,3,4,5-tetrahydrodipicolinate. L-Aspartate 4-semialdehyde + Pyruvate <=> (2S,4S)-4-Hydroxy-2,3,4,5-tetrahydrodipicolinate + H2O (R10147, EC 4.3.3.7). Catalysed by 4-hydroxy-tetrahydrodipicolinate synthase: dapA (NTHI723_01444).
- L-2,4-Diaminobutanoate <=> 1,3-Diaminopropane. L-2,4-Diaminobutanoate <=> 1,3-Diaminopropane + CO2 (R07650, EC 4.1.1.86). Catalysed by L-2,4-diaminobutyrate decarboxylase: ddc (NTHI723_00666).
- Urea <=> HCO3- + Ammonia. Urea + 2 H2O <=> HCO3- + 2 Ammonia (R13420, EC 3.5.1.5). Catalysed by urease subunit alpha: ureC (NTHI723_01155); urease subunit beta: ureB (NTHI723_01154); urease subunit gamma: ureA (NTHI723_01153).
- Ammonia <=> L-Glutamine. ATP + L-Glutamate + Ammonia <=> ADP + Orthophosphate + L-Glutamine (R00253, EC 6.3.1.2). Catalysed by glutamine synthetase: glnA (NTHI723_00743).
- Dimethyl sulfide <=> Dimethyl sulfoxide. Dimethyl sulfide + Menaquinone + H2O <=> Dimethyl sulfoxide + Menaquinol (R09501, EC 1.8.5.3). Catalysed by anaerobic dimethyl sulfoxide reductase subunit A: dmsA (NTHI723_00589); anaerobic dimethyl sulfoxide reductase subunit B: dmsB (NTHI723_00590); anaerobic dimethyl sulfoxide reductase subunit C: dmsC (NTHI723_00591).
- 3'-Phosphoadenylyl sulfate <=> Adenylyl sulfate. 3'-Phosphoadenylyl sulfate + H2O <=> Adenylyl sulfate + Orthophosphate (R00508, EC 3.1.3.7). Catalysed by 3'(2'), 5'-bisphosphate nucleotidase: cysQ (NTHI723_01137).
- O-Succinyl-L-homoserine + Hydrogen sulfide <=> L-Homocysteine + Succinate (R01288, EC 2.5.1.48). Catalysed by cystathionine gamma-synthase: metI_2 (NTHI723_01630).
- Thiosulfate <=> Sulfite. Thiosulfate + Cyanide ion <=> Sulfite + Thiocyanate (R01931, EC 2.8.1.1). Catalysed by thiosulfate sulfurtransferase: glpE (NTHI723_01023).
- Carbamoyl phosphate <=> Ammonia + CO2. ATP + Ammonia + HCO3- <=> ADP + Carbamoyl phosphate + H2O (R00150, EC 2.7.2.2). Catalysed by carbamate kinase: arcC1 (NTHI723_01088).
- D-Glucose 1-phosphate <=> UDP-glucose. UTP + D-Glucose 1-phosphate <=> Diphosphate + UDP-glucose (R00289, EC 2.7.7.9). Catalysed by UTP--glucose-1-phosphate uridylyltransferase: galU (NTHI723_00796).
- O-Phospho-L-serine <=> L-Serine. O-Phospho-L-serine + H2O <=> L-Serine + Orthophosphate (R00582, EC 3.1.3.3). Catalysed by phosphoserine phosphatase: serB (NTHI723_00602).
- (R)-Lactate <=> Pyruvate. (R)-Lactate + NAD+ <=> Pyruvate + NADH + H+ (R00704, EC 1.1.1.28). Catalysed by D-lactate dehydrogenase (quinone): dld (NTHI723_00346); D-lactate dehydrogenase: ldhA (NTHI723_01631).
- Ethanol <=> Acetaldehyde. Ethanol + NAD+ <=> Acetaldehyde + NADH + H+ (R00754, EC 1.1.1.1). Catalysed by S-(hydroxymethyl)glutathione dehydrogenase / alcohol dehydrogenase: frmA.
- D-Fructose 1-phosphate <=> Glycerone phosphate. D-Fructose 1-phosphate <=> Glycerone phosphate + D-Glyceraldehyde (R02568, EC 4.1.2.13). Catalysed by fructose-bisphosphate aldolase, class II: fbaA.
- alpha-D-Glucose <=> beta-D-Glucose (R01602, EC 5.1.3.3). Catalysed by aldose 1-epimerase: galM (NTHI723_00790).
- D-Glucuronate <=> D-Fructuronate (R01482, EC 5.3.1.12). Catalysed by glucuronate isomerase: uxaC.
- Pyridoxamine <=> Pyridoxal. Pyridoxamine + H2O + Oxygen <=> Pyridoxal + Ammonia + Hydrogen peroxide (R01710, EC 1.4.3.5). Catalysed by pyridoxamine 5'-phosphate oxidase: pdxH (NTHI723_00746).
- Pyridoxine <=> Pyridoxal. Pyridoxine + Oxygen <=> Pyridoxal + Hydrogen peroxide (R01711, EC 1.4.3.5). Catalysed by pyridoxamine 5'-phosphate oxidase: pdxH.
- L-Homoserine <=> O-Phospho-L-homoserine. ATP + L-Homoserine <=> ADP + O-Phospho-L-homoserine (R01771, EC 2.7.1.39). Catalysed by homoserine kinase: thrB (NTHI723_01624).
- O-Phospho-L-homoserine <=> L-Threonine. O-Phospho-L-homoserine + H2O <=> L-Threonine + Orthophosphate (R01466, EC 4.2.3.1). Catalysed by threonine synthase: thrC (NTHI723_01625).
- L-Homoserine <=> L-Aspartate 4-semialdehyde. L-Homoserine + NAD+ <=> L-Aspartate 4-semialdehyde + NADH + H+ (R01773, EC 1.1.1.3). Catalysed by bifunctional aspartokinase / homoserine dehydrogenase 1: thrA.
- L-Homoserine <=> L-Aspartate 4-semialdehyde. L-Homoserine + NADP+ <=> L-Aspartate 4-semialdehyde + NADPH + H+ (R01775, EC 1.1.1.3). Catalysed by bifunctional aspartokinase / homoserine dehydrogenase 1: thrA.
- L-Homoserine <=> O-Succinyl-L-homoserine. Succinyl-CoA + L-Homoserine <=> CoA + O-Succinyl-L-homoserine (R01777, EC 2.3.1.46). Catalysed by homoserine O-acetyltransferase/O-succinyltransferase: metX (NTHI723_00301).
- N-Succinyl-LL-2,6-diaminoheptanedioate <=> LL-2,6-Diaminoheptanedioate. N-Succinyl-LL-2,6-diaminoheptanedioate + H2O <=> Succinate + LL-2,6-Diaminoheptanedioate (R02734, EC 3.5.1.18). Catalysed by succinyl-diaminopimelate desuccinylase: dapE (NTHI723_01611).
- LL-2,6-Diaminoheptanedioate <=> meso-2,6-Diaminoheptanedioate (R02735, EC 5.1.1.7). Catalysed by diaminopimelate epimerase: dapF (NTHI723_00914).
- meso-2,6-Diaminoheptanedioate <=> L-Lysine. meso-2,6-Diaminoheptanedioate <=> L-Lysine + CO2 (R00451, EC 4.1.1.20). Catalysed by diaminopimelate decarboxylase: lysA (NTHI723_00936).
- L-Fucose <=> L-Fuculose (R03163, EC 5.3.1.25, 5.3.1.3). Catalysed by L-fucose/D-arabinose isomerase: fucI (NTHI723_00954).
- L-Fuculose <=> L-Fuculose 1-phosphate. ATP + L-Fuculose <=> ADP + L-Fuculose 1-phosphate (R03241, EC 2.7.1.51). Catalysed by L-fuculokinase: fucK (NTHI723_00955).
- L-Fuculose 1-phosphate <=> (S)-Lactaldehyde + Glycerone phosphate. L-Fuculose 1-phosphate <=> Glycerone phosphate + (S)-Lactaldehyde (R02262, EC 4.1.2.17). Catalysed by L-fuculose-phosphate aldolase: fucA (NTHI723_00957).
- D-Fructose <=> D-Fructose 1-phosphate. Protein N(pi)-phospho-L-histidine + D-Fructose <=> Protein histidine + D-Fructose 1-phosphate (R03232, EC 2.7.1.202). Catalysed by fructose PTS system EIIBC or EIIC component: fruA (NTHI723_01242).
- O-Phospho-L-serine <=> 3-Phosphonooxypyruvate. O-Phospho-L-serine + 2-Oxoglutarate <=> 3-Phosphonooxypyruvate + L-Glutamate (R04173, EC 2.6.1.52). Catalysed by phosphoserine aminotransferase: serC (NTHI723_00478).
- 2,3,4,5-Tetrahydrodipicolinate <=> (2S,4S)-4-Hydroxy-2,3,4,5-tetrahydrodipicolinate. 2,3,4,5-Tetrahydrodipicolinate + NAD+ + H2O <=> (2S,4S)-4-Hydroxy-2,3,4,5-tetrahydrodipicolinate + NADH + H+ (R04198, EC 1.17.1.8). Catalysed by 4-hydroxy-tetrahydrodipicolinate reductase: dapB (NTHI723_00059).
- 2,3,4,5-Tetrahydrodipicolinate <=> (2S,4S)-4-Hydroxy-2,3,4,5-tetrahydrodipicolinate. 2,3,4,5-Tetrahydrodipicolinate + NADP+ + H2O <=> (2S,4S)-4-Hydroxy-2,3,4,5-tetrahydrodipicolinate + NADPH + H+ (R04199, EC 1.17.1.8). Catalysed by 4-hydroxy-tetrahydrodipicolinate reductase: dapB.
- 2,3,4,5-Tetrahydrodipicolinate <=> N-Succinyl-2-L-amino-6-oxoheptanedioate. Succinyl-CoA + 2,3,4,5-Tetrahydrodipicolinate + H2O <=> CoA + N-Succinyl-2-L-amino-6-oxoheptanedioate (R04365, EC 2.3.1.117). Catalysed by 2,3,4,5-tetrahydropyridine-2,6-dicarboxylate N-succinyltransferase: dapD (NTHI723_00417).
- trans-3-Chloro-2-propene-1-ol <=> trans-3-Chloroallyl aldehyde. trans-3-Chloro-2-propene-1-ol + NAD+ <=> trans-3-Chloroallyl aldehyde + NADH + H+ (R05233, EC 1.1.1.1). Catalysed by S-(hydroxymethyl)glutathione dehydrogenase / alcohol dehydrogenase: frmA.
- cis-3-Chloro-2-propene-1-ol <=> cis-3-Chloroallyl aldehyde. cis-3-Chloro-2-propene-1-ol + NAD+ <=> cis-3-Chloroallyl aldehyde + NADH + H+ (R05234, EC 1.1.1.1). Catalysed by S-(hydroxymethyl)glutathione dehydrogenase / alcohol dehydrogenase: frmA.
- D-Mannonate <=> 2-Dehydro-3-deoxy-D-gluconate. D-Mannonate <=> 2-Dehydro-3-deoxy-D-gluconate + H2O (R05606, EC 4.2.1.8). Catalysed by mannonate dehydratase: uxuA (NTHI723_01660).
- 1-Hydroxymethylnaphthalene <=> 1-Naphthaldehyde. 1-Hydroxymethylnaphthalene + NAD+ <=> 1-Naphthaldehyde + NADH + H+ (R06917, EC 1.1.1.1). Catalysed by S-(hydroxymethyl)glutathione dehydrogenase / alcohol dehydrogenase: frmA.
- (2-Naphthyl)methanol <=> 2-Naphthaldehyde. (2-Naphthyl)methanol + NAD+ <=> 2-Naphthaldehyde + NADH + H+ (R06927, EC 1.1.1.1). Catalysed by S-(hydroxymethyl)glutathione dehydrogenase / alcohol dehydrogenase: frmA.
- 3-Hydroxy-5-oxohexanoate <=> 3-Hydroxy-5-oxohexanoyl-CoA. 3-Hydroxy-5-oxohexanoate + Acetyl-CoA <=> 3-Hydroxy-5-oxohexanoyl-CoA + Acetate (R07832, EC 2.8.3.8). Catalysed by acetate CoA/acetoacetate CoA-transferase alpha subunit: atoD (NTHI723_00836); acetate CoA/acetoacetate CoA-transferase beta subunit: atoA (NTHI723_00837).

## Other genes on the map
- fucU (NTHI723_00956): L-fucose mutarotase [K02431; EC 5.1.3.29]
- fdx (NTHI723_01317): 2Fe-2S ferredoxin [K04755]

## Modules complete in this genome
- Pentose phosphate pathway (Pentose phosphate cycle) (M00004)
- Pentose phosphate pathway, oxidative phase, glucose-6P => ribulose-5P (M00006)
- Pentose phosphate pathway, non-oxidative phase, fructose-6P => ribose-5P (M00007)
- Phosphate acetyltransferase-acetate kinase pathway, acetyl-CoA => acetate (M00579)
- CAM (Crassulacean acid metabolism), dark (M00168)

## Related pathways
- Glycolysis / Gluconeogenesis; Citrate cycle (TCA cycle); Pentose phosphate pathway; Fructose and mannose metabolism; Purine metabolism; Glycine, serine and threonine metabolism; Lysine biosynthesis; Lysine degradation; Tyrosine metabolism; Phenylalanine metabolism; Inositol phosphate metabolism; Pyruvate metabolism; Chloroalkane and chloroalkene degradation; Naphthalene degradation; Glyoxylate and dicarboxylate metabolism; Methane metabolism; Vitamin B6 metabolism; Nicotinate and nicotinamide metabolism; Nitrogen metabolism; Sulfur metabolism
